One subsystem of SRR9205980.asm1 (Gibbons-Lab/2021_microbiome_course_data), a genome-scale metabolic model of an organism or community that the file does not name: 5 reactions and 6 genes.
The model file names no subsystems; reactions are grouped by the subsystem or pathway that their identifiers have in BiGG, VMH, KEGG or MetaCyc, so a group may be only a fragment of its pathway.

1. Acetyl CoA C acyltransferase  decanoyl CoA, EC 2.3.1.16
   Acetyl-CoA + Decanoyl CoA ⇌ 3-Oxododecanoyl-CoA + CoA  (cytosol)

2. Acyl CoA dehydrogenase  2 methylbutnoyl CoA, EC 1.3.99.2
   2 2-Methylbutanoyl-CoA + O2 → 2 Trans-2-Methylbut-2-enoyl-CoA + 2 H2O  (cytosol)
   Genes: k141_37_154

3. Acyl CoA dehydrogenase  decanoyl CoA, EC 1.3.99.3
   Decanoyl CoA + NAD+ ⇌ Trans-Dec-2-enoyl-CoA + H+ + NADH  (cytosol)
   Genes: k141_37_154

4. Acyl-CoA dehydrogenase (hexadecanoyl-CoA)
   NAD+ + Palmitoyl-CoA (n-C16:0CoA) ⇌ H+ + Trans-Hexadec-2-enoyl-CoA + NADH  (cytosol)
   Genes: k141_37_154

5. B-ketoacyl synthetase (n-C14:0), EC 2.3.1.41
   Acetyl-CoA + 17 H+ + 6 Malonyl CoA + 12 NADPH → 6 CO2 + 7 CoA + 5 H2O + 12 NADP+ + Tetradecanoate (n-C14:0)  (cytosol)
   Genes: (k141_14_8 and k141_31_164 and k141_47_57 and k141_57_33) or (k141_14_8 and k141_31_164 and k141_47_57 and k141_57_33 and k141_58_90)

Subsystem: Lipids